# Cardiolipin Biosynthesis CL(13:0/15:0/16:0/i-22:0) (SMP0666601)

Organism: Rattus norvegicus
Category: Metabolite Pathway / Metabolic
Propagated by homology from SMP0225914

## Summary
Cardiolipin (CL) is an important component of the inner mitochondrial membrane where it constitutes about 20% of the total lipid composition. It is essential for the optimal function of numerous enzymes that are involved in mitochondrial energy metabolism (Wikipedia). Cardiolipin biosynthesis occurs mainly in the mitochondria, but there also exists an alternative synthesis route for CDP-diacylglycerol that takes place in the endoplasmic reticulum. This second route may supplement this pathway. All membrane-localized enzymes are coloured dark green in the image. First, dihydroxyacetone phosphate (or glycerone phosphate) from glycolysis is used by the cytosolic enzyme glycerol-3-phosphate dehydrogenase [NAD(+)] to synthesize sn-glycerol 3-phosphate. Second, the mitochondrial outer membrane enzyme glycerol-3-phosphate acyltransferase esterifies an acyl-group to the sn-1 position of sn-glycerol 3-phosphate to form 1-acyl-sn-glycerol 3-phosphate (lysophosphatidic acid or LPA). Third, the enzyme 1-acyl-sn-glycerol-3-phosphate acyltransferase converts LPA into phosphatidic acid (PA or 1,2-diacyl-sn-glycerol 3-phosphate) by esterifying an acyl-group to the sn-2 position of the glycerol backbone. PA is then transferred to the inner mitochondrial membrane to continue cardiolipin synthesis. Fourth, magnesium-dependent phosphatidate cytidylyltransferase catalyzes the conversion of PA into CDP-diacylglycerol. Fifth, CDP-diacylglycerol--glycerol-3-phosphate 3-phosphatidyltransferase synthesizes phosphatidylglycerophosphate (PGP). Sixth, phosphatidylglycerophosphatase and protein-tyrosine phosphatase dephosphorylates PGP to form phosphatidylglycerol (PG). Last, cardiolipin synthase catalyzes the synthesis of cardiolipin by transferring a phosphatidyl group from a second CDP-diacylglycerol to PG. It requires a divalent metal cation cofactor.

## References
PMID 15057822, PMID 22673903, PMID 15489334, PMID 15632090